Valine, leucine and isoleucine biosynthesis in Mobiluncus curtisii (strain ATCC 43063 / DSM 2711 / V125)
Subsystem of Path2Models BMID000000140715, a genome-scale metabolic model of Mobiluncus curtisii (strain ATCC 43063 / DSM 2711 / V125). It holds 24 reactions and 20 genes.
The model assigns no subsystems; reactions are grouped by the KEGG pathway of their KEGG reaction, so a group may be only a fragment of its pathway. Arrows are two-way because the pipeline did not curate directions.

1. R03898 (MNXR15483_i), EC 4.2.1.35
   H2O + citraconate(2-) ⇌ D-erythro-3-methylmalate(2-)  (intracellular)
   Genes: leuC or leuD

2. (2R,3S)-3-methylmalate:NAD+ oxidoreductase (MNXR14719_i), EC 1.1.1.85, 1.1.1.n5
   NADH(2-) + CO(2) + 2-oxobutanoate ⇌ D-erythro-3-methylmalate(2-) + NAD(+)  (intracellular)
   Genes: HMPREF0573_RS07245

3. 3-Isopropylmalate:NAD+ oxidoreductase (MNXR3132_i), EC 1.1.1.85
   H(+) + NADH(2-) + (2S)-2-isopropyl-3-oxosuccinate(2-) ⇌ NAD(+) + (2R,3S)-3-isopropylmalate(2-)  (intracellular)
   Genes: HMPREF0573_RS07245 or MetaCyc_GH17_1529_MONOMER

4. 3-Isopropylmalate hydro-lyase (MNXR3133_i), EC 4.2.1.33
   (2R,3S)-3-isopropylmalate(2-) ⇌ 2-isopropylmaleate(2-) + H2O  (intracellular)
   Genes: leuC or leuD or MetaCyc_GH17_1232_MONOMER or MetaCyc_GH17_1233_MONOMER

5. 2-Isopropylmalate hydro-lyase (MNXR3134_i), EC 4.2.1.33
   (2S)-2-isopropylmalate(2-) ⇌ 2-isopropylmaleate(2-) + H2O  (intracellular)
   Genes: leuC or leuD or MetaCyc_GH17_1232_MONOMER or MetaCyc_GH17_1233_MONOMER

6. L-leucine:NAD+ oxidoreductase (deaminating) (MNXR5732_i), EC 1.4.1.9
   H(+) + NADH(2-) + NH4(+) + 4-methyl-2-oxopentanoate ⇌ L-leucine zwitterion + H2O + NAD(+)  (intracellular)
   Genes: HMPREF0573_RS07250

7. L-Leucine:2-oxoglutarate aminotransferase (MNXR31792_i), EC 2.6.1.42, 2.6.1.6, 2.6.1.67
   4-methyl-2-oxopentanoate + L-glutamate ⇌ L-leucine zwitterion + 2-oxoglutarate  (intracellular)
   Genes: HMPREF0573_RS07250 or MetaCyc_GH17_1530_MONOMER

8. L-Valine:2-oxoglutarate aminotransferase (MNXR32586_i), EC 2.6.1.42, 2.6.1.6
   3-methyl-2-oxobutanoate + L-glutamate ⇌ L-valine zwitterion + 2-oxoglutarate  (intracellular)
   Genes: HMPREF0573_RS07250 or MetaCyc_GH17_1530_MONOMER

9. L-Isoleucine:2-oxoglutarate aminotransferase (MNXR31743_i), EC 2.6.1.42, 2.6.1.67
   2-oxoglutarate + L-isoleucine zwitterion ⇌ (S)-3-methyl-2-oxovalerate + L-glutamate  (intracellular)
   Genes: HMPREF0573_RS07250 or MetaCyc_GH17_1530_MONOMER

10. (R)-2,3-Dihydroxy-3-methylpentanoate hydro-lyase (MNXR1536_i), EC 4.2.1.9
   H2O + (S)-3-methyl-2-oxovalerate ⇌ (2R,3R)-2,3-dihydroxy-3-methylpentanoate  (intracellular)
   Genes: ilvD or MetaCyc_GH17_1219_MONOMER

11. (R)-2,3-Dihydroxy-3-methylpentanoate:NADP+ oxidoreductase (isomerizing) (MNXR15892_i), EC 1.1.1.86
   H(+) + (R)-3-hydroxy-3-methyl-2-oxopentanoate + NADPH ⇌ (2R,3R)-2,3-dihydroxy-3-methylpentanoate + NADP(+)  (intracellular)
   Genes: ilvC

12. (R)-2,3-Dihydroxy-3-methylbutanoate:NADP+ oxidoreductase (isomerizing) (MNXR15675_i), EC 1.1.1.86
   H(+) + 3-hydroxy-3-methyl-2-oxobutanoate + NADPH ⇌ NADP(+) + 2,3-dihydroxy-3-methylbutanoate  (intracellular)
   Genes: ilvC

13. 2,3-Dihydroxy-3-methylbutanoate hydro-lyase (MNXR1535_i), EC 4.2.1.9
   2,3-dihydroxy-3-methylbutanoate ⇌ H2O + 3-methyl-2-oxobutanoate  (intracellular)
   Genes: ilvD or MetaCyc_GH17_1219_MONOMER

14. acetyl-CoA:3-methyl-2-oxobutanoate C-acetyltransferase (thioester-hydrolysing, carboxymethyl-forming) (MNXR3135_i), EC 2.3.3.13, 4.1.3.12
   H2O + acetyl-CoA(4-) + 3-methyl-2-oxobutanoate ⇌ H(+) + CoA + (2S)-2-isopropylmalate(2-)  (intracellular)
   Genes: cimA or leuA or MetaCyc_GH17_1534_MONOMER or MetaCyc_GH17_1538_MONOMER

15. L-Valine:pyruvate aminotransferase (MNXR5342_i), EC 2.6.1.66
   3-methyl-2-oxobutanoate + L-alanine zwitterion ⇌ L-valine zwitterion + pyruvate  (intracellular)
   Genes: HMPREF0573_RS07250 or MetaCyc_GH17_730_MONOMER

16. pyruvate:2-oxobutanoate acetaldehydetransferase (decarboxylating) (MNXR385_i), EC 2.2.1.6, 4.1.3.18
   H(+) + 2-oxobutanoate + pyruvate ⇌ (S)-2-hydroxy-2-ethyl-3-oxobutanoate + CO(2)  (intracellular)
   Genes: HMPREF0573_RS07225 or ilvN or MetaCyc_GH17_1525_MONOMER or MetaCyc_GH17_1526_MONOMER

17. (S)-2-Aceto-2-hydroxybutanoate:NADP+ oxidoreductase (isomerizing) (MNXR15893_i), EC 1.1.1.86, 5.4.99.3
   (S)-2-hydroxy-2-ethyl-3-oxobutanoate ⇌ (R)-3-hydroxy-3-methyl-2-oxopentanoate  (intracellular)
   Genes: ilvC

18. pyruvate:pyruvate acetaldehydetransferase (decarboxylating) (MNXR392_i), EC 2.2.1.6, 4.1.3.18
   H(+) + 2 pyruvate ⇌ CO(2) + 2-acetyllactate  (intracellular)
   Genes: HMPREF0573_RS07225 or ilvN or MetaCyc_GH17_1525_MONOMER or MetaCyc_GH17_1526_MONOMER

19. 2-Acetolactate methylmutase (MNXR6714_i), EC 1.1.1.86, 5.4.99.3
   3-hydroxy-3-methyl-2-oxobutanoate ⇌ 2-acetyllactate  (intracellular)
   Genes: ilvC

20. R01652 (MNXR3962_i), EC 1.1.1.85
   H(+) + (2S)-2-isopropyl-3-oxosuccinate(2-) ⇌ CO(2) + 4-methyl-2-oxopentanoate  (intracellular)
   Genes: HMPREF0573_RS07245

21. L-Valine:NAD+ oxidoreductase(deaminating) (MNXR14818_i), EC 1.4.1.23, 1.4.1.9
   H(+) + NADH(2-) + NH4(+) + 3-methyl-2-oxobutanoate ⇌ L-valine zwitterion + H2O + NAD(+)  (intracellular)
   Genes: HMPREF0573_RS07250

22. L-Isoleucine:NAD+ oxidoreductase(deaminating) (MNXR14982_i), EC 1.4.1.9
   H2O + L-isoleucine zwitterion + NAD(+) ⇌ H(+) + NADH(2-) + NH4(+) + (S)-3-methyl-2-oxovalerate  (intracellular)
   Genes: HMPREF0573_RS07250

23. L-threonine ammonia-lyase (2-oxobutanoate-forming) (MNXR5058_i), EC 4.3.1.19
   NH4(+) + 2-oxobutanoate ⇌ L-threonine zwitterion  (intracellular)

24. (R)-2-Methylmalate hydro-lyase (MNXR7636_i), EC 4.2.1.35
   H2O + citraconate(2-) ⇌ D-citramalate(2-)  (intracellular)
   Genes: leuC or leuD

Genes: HMPREF0573_RS07250, MetaCyc_GH17_1530_MONOMER, leuC, leuD, HMPREF0573_RS07245, ilvC, MetaCyc_GH17_1232_MONOMER, MetaCyc_GH17_1233_MONOMER, MetaCyc_GH17_1529_MONOMER, cimA, leuA, MetaCyc_GH17_1534_MONOMER, MetaCyc_GH17_1538_MONOMER, ilvD, MetaCyc_GH17_1219_MONOMER, HMPREF0573_RS07225, ilvN, MetaCyc_GH17_1525_MONOMER, MetaCyc_GH17_1526_MONOMER, MetaCyc_GH17_730_MONOMER